One subsystem of Oribacterium_2 (cgj-tang/MAMBO_MCMC_run), a genome-scale metabolic model of an organism or community that the file does not name: 16 reactions and 3 genes.
The model file names no subsystems; reactions are grouped by the subsystem or pathway that their identifiers have in BiGG, VMH, KEGG or MetaCyc, so a group may be only a fragment of its pathway.

reaction | equation | compartment | EC | gene rule | PMID
NADH:cob(II)alamin oxidoreductase | NAD + H+ + 2 Cbl <=> NADH + 2 Vitamin B12r | cytosol_0 | 1.16.1.4 | kb|g.2629.peg.1297 | -
L-Glutamate:tRNA(Glu) ligase (AMP-forming) | ATP + L-Glutamate + H+ + tRNA-Glu => PPi + AMP + L-Glutamyl-tRNA-Glu | cytosol_0 | 6.1.1.17, 6.1.1.24 | kb|g.2629.peg.2407 | -
Protoporphyrin ferro-lyase | Heme + 2 H+ => Protoporphyrin + Fe2+ | cytosol_0 | 4.99.1.1 | unknown gene | -
Protoporphyrinogen-IX:oxygen oxidoreductase | 6 H2O + 2 Protoporphyrin => 3 O2 + 2 ProtoporphyrinogenIX | cytosol_0 | 1.3.3.4 | unknown gene | -
Coproporphyrinogen:oxygen oxidoreductase(decarboxylating) | 2 H2O + 2 CO2 + ProtoporphyrinogenIX => O2 + 2 H+ + CoproporphyrinogenIII | cytosol_0 | 1.3.3.3 | unknown gene | -
Uroporphyrinogen-III carboxy-lyase | 4 CO2 + CoproporphyrinogenIII => 4 H+ + UroporphyrinogenIII | cytosol_0 | 4.1.1.37 | unknown gene | -
S-Adenosyl-L-methionine:uroporphyrin-III C-methyltransferase | 2 S-Adenosyl-L-methionine + UroporphyrinogenIII => 2 S-Adenosyl-homocysteine + 2 H+ + Precorrin 2 | cytosol_0 | 2.1.1.107 | unknown gene | -
S-Adenosyl-L-methionine:uroporphyrin-III C-methyltransferase | NAD + Precorrin 2 => NADH + H+ + Sirohydrochlorin | cytosol_0 | 1.3.1.76 | unknown gene | -
S-Adenosyl-L-methionine:uroporphyrin-III C-methyltransferase | Sirohydrochlorin + Fe2+ => 2 H+ + Siroheme | cytosol_0 | 4.99.1.4 | unknown gene | -
Fe(II):oxygen oxidoreductase | O2 + 4 H+ + 4 Fe2+ <=> 2 H2O + 4 fe3 | cytosol_0 | 1.16.3.1 | kb|g.2629.peg.1037 | -
ATP:cobinamide Cobeta-adenosyltransferase | ATP + Cobinamide => Triphosphate + Adenosyl cobinamide | cytosol_0 | 2.5.1.17 | unknown gene | -
Adenosyl cobinamide kinase | ATP + Adenosyl cobinamide => ADP + H+ + Adenosyl cobinamide phosphate | cytosol_0 | 2.7.1.156 | unknown gene | -
Adenosyl cobinamide phosphate guanyltransferase | GTP + H+ + Adenosyl cobinamide phosphate => PPi + Adenosylcobinamide-GDP | cytosol_0 | 2.7.7.62 | unknown gene | -
Adenosylcobalamin 5'-phosphate synthase | alpha-Ribazole + Adenosylcobinamide-GDP => GMP + Calomide | cytosol_0 | 2.7.8.26 | unknown gene | -
Nicotinate-nucleotide:dimethylbenzimidazole | Nicotinate ribonucleotide + Dimethylbenzimidazole => H+ + Niacin + alpha-Ribazole 5'-phosphate | cytosol_0 | 2.4.2.21 | unknown gene | -
alpha-ribazole 5-phosphate phosphatase | H2O + alpha-Ribazole 5'-phosphate => Phosphate + H+ + alpha-Ribazole | cytosol_0 | 3.1.3.73 | unknown gene | -

Genes: kb|g.2629.peg.1297, kb|g.2629.peg.1037, kb|g.2629.peg.2407

Subsystem: Porphyrin and chlorophyll metabolism